SRR9205627.asm1 (Gibbons-Lab/2021_microbiome_course_data): Purine metabolism
Organism: an organism or community that the file does not name
10 reactions and 7 genes.
The model file names no subsystems; reactions are grouped by the subsystem or pathway that their identifiers have in BiGG, VMH, KEGG or MetaCyc, so a group may be only a fragment of its pathway.

1. DGTP:pyruvate 2-O-phosphotransferase, cytosol, EC 2.7.1.40
   DGDP + H+ + Phosphoenolpyruvate => DGTP + Pyruvate  (cytosol)
   Genes: k141_108_15
   Rhea 30791, 30792; KEGG R01858; MetaNetX MNXR95613

2. ANTDR
   ATP + Reduced FMN => DATP + FMN C17H19N4O9P + H2O  (cytosol)
   Genes: k141_75_39

3. AP3S
   ADP + ATP + 4 H+ => P1,P3-Bis(5-adenosyl) triphosphate + Diphosphate  (cytosol)
   Genes: k141_75_287

4. TPHAP
   H2O + P1,P3-Bis(5-adenosyl) triphosphate => ADP + AMP + 5 H+  (cytosol)

5. Deoxyguanosine kinase, EC 2.7.1.113, 2.7.1.145, 2.7.1.74
   ATP + Deoxyguanosine => ADP + DGMP + H+  (cytosol)
   Genes: k141_75_126
   Rhea 19201, 19202; KEGG R01967; MetaNetX MNXR97323

6. GDPDPKE
   ATP + GTP + 6 H+ => AMP + PppGpp  (cytosol)
   Genes: k141_80_30

7. PPGPPDPE
   H2O + PppGpp => GTP + 7 H+ + Diphosphate  (cytosol)
   Genes: k141_80_30

8. Nucleoside diphosphate kinase  ATPIDP, EC 2.7.4.6
   ATP + IDP <=> ADP + ITP  (cytosol)
   Genes: k141_119_111 or k141_49_91
   Rhea 30347, 30348; KEGG R00722; MetaNetX MNXR101941

9. RNTR2_2
   Reduced FMN + GTP => DGTP + FMN C17H19N4O9P + H2O  (cytosol)
   Genes: k141_75_39

10. DATP:pyruvate O2-phosphotransferase Purine metabolism EC:2.7.1.40
   DADP + H+ + Phosphoenolpyruvate => DATP + Pyruvate  (cytosol)
   Genes: k141_108_15
   Rhea 30727, 30728; KEGG R01138; MetaNetX MNXR97145

Genes: k141_108_15, k141_75_39, k141_75_287, k141_75_126, k141_80_30, k141_119_111, k141_49_91